Xylan Metabolism in an organism or community that the file does not name
Subsystem of SRR9206217.asm1 (Gibbons-Lab/2021_microbiome_course_data), a genome-scale metabolic model of an organism or community that the file does not name. It holds 4 reactions and 2 genes.
The model file names no subsystems; reactions are grouped by the subsystem or pathway that their identifiers have in BiGG, VMH, KEGG or MetaCyc, so a group may be only a fragment of its pathway.

1. Alpha-glucuronidase, de-branching xylan
   H2O + Xylan (4 backbone units, 1 glcur side chain) ⇌ D-Glucuronate + Xylotetraose  (cytosol)
   MetaNetX MNXR100232

2. Exo-xylosidase
   3 H2O + Xylotetraose ⇌ 4 D-Xylose  (cytosol)
   Genes: k141_147_136 or k141_56_46
   MetaNetX MNXR105258

3. Exo-xylosidase
   2 H2O + Xylotriose ⇌ 3 D-Xylose  (cytosol)
   Genes: k141_147_136 or k141_56_46
   MetaNetX MNXR105259

4. Exo-xylosidase
   H2O + Xylobiose ⇌ 2 D-Xylose  (cytosol)
   Genes: k141_147_136 or k141_56_46
   MetaNetX MNXR105260

Genes: k141_147_136, k141_56_46